One subsystem of AGORA2 Staphylococcus epidermidis NIHLM067, a genome-scale metabolic model of Staphylococcus epidermidis NIHLM067, version 2.01: 22 reactions and 28 genes.

1. aspartate kinase, irreversible
   L-aspartate + ATP → 4-Phospho-L-aspartate + ADP  (cytosol)
   Genes: 979203.3.596.peg or 979203.3.660.peg

2. aspartate-semialdehyde dehydrogenase, EC 1.2.1.11
   L-Aspartate 4-semialdehyde + NADP+ + phosphate ⇌ 4-Phospho-L-aspartate + H+ + NADPH  (cytosol)
   Genes: 979203.3.661_2.peg

3. choline dehydrogenase, EC 1.1.1.-, 1.1.1.1
   Choline + NAD+ → betaine aldehyde + H+ + NADH  (cytosol)
   Genes: HMPREF9991_RS03430 or (HMPREF9991_RS09885 or WP_002484496.1 or HMPREF9991_RS10800)

4. betaine-aldehyde dehydrogenase, EC 1.2.1.8
   betaine aldehyde + H2O + NAD+ → glycine betaine + 2 H+ + NADH  (cytosol)
   Genes: HMPREF9991_RS03425

5. betaine-aldehyde dehydrogenase, EC 1.2.1.8
   betaine aldehyde + H2O + NADP+ → glycine betaine + 2 H+ + NADPH  (cytosol)
   Genes: HMPREF9991_RS03425

6. glycerate dehydrogenase, EC 1.1.1.29
   H+ + 3-hydroxypyruvate + NADH ⇌ D-glycerate + NAD+  (cytosol)
   Genes: (HMPREF9991_RS00430 or HMPREF9991_RS09330) or (HMPREF9991_RS09330 or HMPREF9991_RS00430) or (HMPREF9991_RS09330 or HMPREF9991_RS00430)

7. Glycerate dehydrogenase (NADP), EC 1.1.1.79, 1.1.1.81
   H+ + 3-hydroxypyruvate + NADPH ⇌ D-glycerate + NADP+  (cytosol)
   Genes: (HMPREF9991_RS00430 or HMPREF9991_RS09330) or (HMPREF9991_RS09330 or HMPREF9991_RS00430)

8. homoserine dehydrogenase (NADH), EC 1.1.1.3
   L-homoserine + NAD+ ⇌ L-Aspartate 4-semialdehyde + H+ + NADH  (cytosol)
   Genes: 979203.3.597.peg

9. homoserine dehydrogenase (NADPH), EC 1.1.1.3
   L-homoserine + NADP+ ⇌ L-Aspartate 4-semialdehyde + H+ + NADPH  (cytosol)
   Genes: 979203.3.597.peg

10. homoserine kinase, EC 2.7.1.39
   ATP + L-homoserine → ADP + H+ + O-phosphonato-L-homoserine(2-)  (cytosol)
   Genes: 979203.3.599_6.peg

11. Threonine Synthase, EC 4.2.3.1
   H2O + O-phosphonato-L-homoserine(2-) → phosphate + L-threonine  (cytosol)
   Genes: 979203.3.598.peg

12. Threonine aldolase
   L-threonine → Acetaldehyde + Glycine  (cytosol)
   Genes: 979203.3.884.peg

13. glycine-cleavage complex, EC 1.4.4.2
   Glycine + H+ + Lipoylprotein → S-Aminomethyldihydrolipoylprotein + CO2  (cytosol)
   Genes: HMPREF9991_RS07375 or HMPREF9991_RS07370

14. glycine cleavage complex, EC 2.1.2.10
   S-Aminomethyldihydrolipoylprotein + 5,6,7,8-Tetrahydrofolate → Dihydrolipolprotein + 5,10-Methylenetetrahydrofolate + Ammonium  (cytosol)
   Genes: (HMPREF9991_RS09445 and HMPREF9991_RS07365) or (HMPREF9991_RS01850 or purN)

15. glycine-cleavage complex, EC 1.8.1.4
   Dihydrolipolprotein + NAD+ → H+ + Lipoylprotein + NADH  (cytosol)
   Genes: WP_002495311.1 or (HMPREF9991_RS09445 and unknown gene) or (HMPREF9991_RS09445 and HMPREF9991_RS07370 and HMPREF9991_RS07375)

16. Glycine Hydroxymethyltransferase, Reversible, EC 2.1.2.1
   L-serine + 5,6,7,8-Tetrahydrofolate ⇌ Glycine + H2O + 5,10-Methylenetetrahydrofolate  (cytosol)
   Genes: 979203.3.1849.peg

17. L-threonine dehydrogenase, EC 1.1.1.103
   NAD+ + L-threonine → L-2-amino-3-oxobutanoic acid + H+ + NADH  (cytosol)
   Genes: 979203.3.446.peg

18. L-Threonine Deaminase, EC 4.3.1.19
   L-threonine → 2-Oxobutanoate + Ammonium  (cytosol)
   Genes: 979203.3.1597_3.peg

19. 3-Phospho-D-glycerateNAD+ 2-oxidoreductase, EC 1.1.1.95
   3-Phospho-D-glycerate + NAD+ ⇌ 3-phosphonatooxypyruvate(3-) + H+ + NADH  (cytosol)
   Genes: 979203.3.1483.peg

20. Phosphoserine Transaminase, EC 2.6.1.52
   3-phosphonatooxypyruvate(3-) + L-glutamate → 2-Oxoglutarate + O-Phospho-L-serine  (cytosol)
   Genes: 979203.3.1446_3.peg

21. Phosphoserine Phosphatase (L-Serine), EC 3.1.3.3
   H2O + O-Phospho-L-serine → phosphate + L-serine  (cytosol)
   Genes: 979203.3.1448_4.peg

22. L-Serine hydro-lyase (adding homocysteine)
   Hydrogen sulfide + L-serine → L-cysteine + H2O  (cytosol)
   Genes: HMPREF9991_RS05415

Genes: 979203.3.661_2.peg, 979203.3.596.peg, 979203.3.660.peg, HMPREF9991_RS03425, HMPREF9991_RS03430, HMPREF9991_RS09885, WP_002484496.1, HMPREF9991_RS10800, HMPREF9991_RS05415, HMPREF9991_RS07375, HMPREF9991_RS07370, HMPREF9991_RS09445, HMPREF9991_RS07365, HMPREF9991_RS01850, purN, WP_002495311.1, 979203.3.1849.peg, HMPREF9991_RS00430, HMPREF9991_RS09330, 979203.3.597.peg, 979203.3.599_6.peg, 979203.3.1483.peg, 979203.3.1446_3.peg, 979203.3.1448_4.peg, 979203.3.884.peg, 979203.3.446.peg, 979203.3.1597_3.peg, 979203.3.598.peg

Subsystem: Glycine, serine, alanine, and threonine metabolism